ecModel (Yeast-Species-GEMs, ec_yHMPu5000034710_Kluyveromyces_dobzhanskii_GEM): Inositol phosphate metabolism (part 1 of 2)
Organism: an organism that the file does not name
184 reactions and 16 genes.

reaction | equation | compartment | EC | gene rule | PMID
myo-inositol-1-phosphate synthase | D-glucose 6-phosphate → 1D-myo-inositol 1-phosphate | cytoplasm | 5.5.1.4 | A0A0A8L700_9SACH | -
phosphatidylinositol 4-kinase (1-16:0, 2-16:1), vacuolar membrane | 1-phosphatidyl-1D-myo-inositol (1-16:0, 2-16:1) + ATP → H+ + ADP + 1-phosphatidyl-1D-myo-inositol 4-phosphate (1-16:0, 2-16:1) | vacuolar membrane | 2.7.1.67 | A0A0A8LCX4_9SACH | -
phosphatidylinositol 4-kinase (1-16:1, 2-16:1), vacuolar membrane | ATP + 1-phosphatidyl-1D-myo-inositol (1-16:1, 2-16:1) → H+ + ADP + 1-phosphatidyl-1D-myo-inositol 4-phosphate (1-16:1, 2-16:1) | vacuolar membrane | 2.7.1.67 | A0A0A8LCX4_9SACH | -
phosphatidylinositol 4-kinase (1-18:0, 2-16:1), vacuolar membrane | ATP + 1-phosphatidyl-1D-myo-inositol (1-18:0, 2-16:1) → H+ + ADP + 1-phosphatidyl-1D-myo-inositol 4-phosphate (1-18:0, 2-16:1) | vacuolar membrane | 2.7.1.67 | A0A0A8LCX4_9SACH | -
phosphatidylinositol 4-kinase (1-18:1, 2-16:1), vacuolar membrane | ATP + 1-phosphatidyl-1D-myo-inositol (1-18:1, 2-16:1) → H+ + ADP + 1-phosphatidyl-1D-myo-inositol 4-phosphate (1-18:1, 2-16:1) | vacuolar membrane | 2.7.1.67 | A0A0A8LCX4_9SACH | -
phosphatidylinositol 4-kinase (1-16:0, 2-18:1), vacuolar membrane | ATP + 1-phosphatidyl-1D-myo-inositol (1-16:0, 2-18:1) → H+ + ADP + 1-phosphatidyl-1D-myo-inositol 4-phosphate (1-16:0, 2-18:1) | vacuolar membrane | 2.7.1.67 | A0A0A8LCX4_9SACH | -
phosphatidylinositol 4-kinase (1-16:1, 2-18:1), vacuolar membrane | ATP + 1-phosphatidyl-1D-myo-inositol (1-16:1, 2-18:1) → H+ + ADP + 1-phosphatidyl-1D-myo-inositol 4-phosphate (1-16:1, 2-18:1) | vacuolar membrane | 2.7.1.67 | A0A0A8LCX4_9SACH | -
phosphatidylinositol 4-kinase (1-18:0, 2-18:1), vacuolar membrane | ATP + 1-phosphatidyl-1D-myo-inositol (1-18:0, 2-18:1) → H+ + ADP + 1-phosphatidyl-1D-myo-inositol 4-phosphate (1-18:0, 2-18:1) | vacuolar membrane | 2.7.1.67 | A0A0A8LCX4_9SACH | -
phosphatidylinositol 4-kinase (1-18:1, 2-18:1), vacuolar membrane | ATP + 1-phosphatidyl-1D-myo-inositol (1-18:1, 2-18:1) → H+ + ADP + 1-phosphatidyl-1D-myo-inositol 4-phosphate (1-18:1, 2-18:1) | vacuolar membrane | 2.7.1.67 | A0A0A8LCX4_9SACH | -
phosphatidylinositol 4-kinase (1-16:0, 2-16:1), nucleus | ATP + 1-phosphatidyl-1D-myo-inositol (1-16:0, 2-16:1) → ADP + H+ + 1-phosphatidyl-1D-myo-inositol 4-phosphate (1-16:0, 2-16:1) | nucleus | 2.7.1.67 | A0A0A8L181_9SACH | -
PI 4-P 5-kinase (1-16:0, 2-16:1), nucleus | ATP + 1-phosphatidyl-1D-myo-inositol 4-phosphate (1-16:0, 2-16:1) → ADP + H+ + 1-phosphatidyl-1D-myo-inositol 4,5-bisphosphate (1-16:0, 2-16:1) | nucleus | 2.7.1.68 | A0A0A8L5N0_9SACH | -
PI 4,5-P2 phospholipase C (1-16:0, 2-16:1), nucleus (No1) | H2O [nucleus] + 1-phosphatidyl-1D-myo-inositol 4,5-bisphosphate (1-16:0, 2-16:1) [nucleus] + 3.2023e-07 prot_A0A0A8L594 [cytoplasm] → 1D-myo-inositol 1,4,5-trisphosphate [nucleus] + H+ [nucleus] + diglyceride (1-16:0, 2-16:1) [nucleus] | several | - | A0A0A8L594_9SACH | -
inositol-1,4,5-triphosphate 6-kinase, nucleus (No1) | 1D-myo-inositol 1,4,5-trisphosphate [nucleus] + ATP [nucleus] + H+ [nucleus] + 7.8468e-07 prot_A0A0A8L701 [cytoplasm] → 1D-myo-inositol 1,4,5,6-tetrakisphosphate [nucleus] + ADP [nucleus] | several | - | A0A0A8L701_9SACH | -
inositol-1,4,5,6- tetrakisphosphate 3-kinase, nucleus (No1) | 1D-myo-inositol 1,4,5,6-tetrakisphosphate [nucleus] + ATP [nucleus] + H+ [nucleus] + 7.8468e-07 prot_A0A0A8L701 [cytoplasm] → ADP [nucleus] + myo-inositol 1,3,4,5,6-pentakisphosphate [nucleus] | several | - | A0A0A8L701_9SACH | -
inositol-1,3,4,5,6-pentakisphosphate 2-kinase | ATP + H+ + myo-inositol 1,3,4,5,6-pentakisphosphate → ADP + myo-inositol hexakisphosphate | nucleus | 2.7.1.158 | A0A0A8L311_9SACH | -
inositol-1,4,5-trisphosphate 3-kinase, nucleus (No1) | 1D-myo-inositol 1,4,5-trisphosphate [nucleus] + ATP [nucleus] + H+ [nucleus] + 7.8468e-07 prot_A0A0A8L701 [cytoplasm] → 1D-myo-inositol 1,3,4,5-tetrakisphosphate [nucleus] + ADP [nucleus] | several | - | A0A0A8L701_9SACH | -
inositol-1,3,4,5-triphosphate 6-kinase, nucleus (No1) | 1D-myo-inositol 1,3,4,5-tetrakisphosphate [nucleus] + ATP [nucleus] + H+ [nucleus] + 7.8468e-07 prot_A0A0A8L701 [cytoplasm] → ADP [nucleus] + myo-inositol 1,3,4,5,6-pentakisphosphate [nucleus] | several | - | A0A0A8L701_9SACH | -
phosphatidylinositol 4-kinase (1-16:1, 2-16:1), nucleus | ATP + 1-phosphatidyl-1D-myo-inositol (1-16:1, 2-16:1) → ADP + H+ + 1-phosphatidyl-1D-myo-inositol 4-phosphate (1-16:1, 2-16:1) | nucleus | 2.7.1.67 | A0A0A8L181_9SACH | -
PI 4-P 5-kinase (1-16:1, 2-16:1), nucleus | ATP + 1-phosphatidyl-1D-myo-inositol 4-phosphate (1-16:1, 2-16:1) → ADP + H+ + 1-phosphatidyl-1D-myo-inositol 4,5-bisphosphate (1-16:1, 2-16:1) | nucleus | 2.7.1.68 | A0A0A8L5N0_9SACH | -
PI 4,5-P2 phospholipase C (1-16:1, 2-16:1), nucleus (No1) | H2O [nucleus] + 1-phosphatidyl-1D-myo-inositol 4,5-bisphosphate (1-16:1, 2-16:1) [nucleus] + 3.2023e-07 prot_A0A0A8L594 [cytoplasm] → 1D-myo-inositol 1,4,5-trisphosphate [nucleus] + H+ [nucleus] + diglyceride (1-16:1, 2-16:1) [nucleus] | several | - | A0A0A8L594_9SACH | -
phosphatidylinositol 4-kinase (1-18:0, 2-16:1), nucleus | ATP + 1-phosphatidyl-1D-myo-inositol (1-18:0, 2-16:1) → ADP + H+ + 1-phosphatidyl-1D-myo-inositol 4-phosphate (1-18:0, 2-16:1) | nucleus | 2.7.1.67 | A0A0A8L181_9SACH | -
PI 4-P 5-kinase (1-18:0, 2-16:1), nucleus | ATP + 1-phosphatidyl-1D-myo-inositol 4-phosphate (1-18:0, 2-16:1) → ADP + H+ + 1-phosphatidyl-1D-myo-inositol 4,5-bisphosphate (1-18:0, 2-16:1) | nucleus | 2.7.1.68 | A0A0A8L5N0_9SACH | -
PI 4,5-P2 phospholipase C (1-18:0, 2-16:1), nucleus (No1) | H2O [nucleus] + 1-phosphatidyl-1D-myo-inositol 4,5-bisphosphate (1-18:0, 2-16:1) [nucleus] + 3.2023e-07 prot_A0A0A8L594 [cytoplasm] → 1D-myo-inositol 1,4,5-trisphosphate [nucleus] + H+ [nucleus] + diglyceride (1-18:0, 2-16:1) [nucleus] | several | - | A0A0A8L594_9SACH | -
phosphatidylinositol 4-kinase (1-18:1, 2-16:1), nucleus | ATP + 1-phosphatidyl-1D-myo-inositol (1-18:1, 2-16:1) → ADP + H+ + 1-phosphatidyl-1D-myo-inositol 4-phosphate (1-18:1, 2-16:1) | nucleus | 2.7.1.67 | A0A0A8L181_9SACH | -
PI 4-P 5-kinase (1-18:1, 2-16:1), nucleus | ATP + 1-phosphatidyl-1D-myo-inositol 4-phosphate (1-18:1, 2-16:1) → ADP + H+ + 1-phosphatidyl-1D-myo-inositol 4,5-bisphosphate (1-18:1, 2-16:1) | nucleus | 2.7.1.68 | A0A0A8L5N0_9SACH | -
PI 4,5-P2 phospholipase C (1-18:1, 2-16:1), nucleus (No1) | H2O [nucleus] + 1-phosphatidyl-1D-myo-inositol 4,5-bisphosphate (1-18:1, 2-16:1) [nucleus] + 3.2023e-07 prot_A0A0A8L594 [cytoplasm] → 1D-myo-inositol 1,4,5-trisphosphate [nucleus] + H+ [nucleus] + diglyceride (1-18:1, 2-16:1) [nucleus] | several | - | A0A0A8L594_9SACH | -
phosphatidylinositol 4-kinase (1-16:0, 2-18:1), nucleus | ATP + 1-phosphatidyl-1D-myo-inositol (1-16:0, 2-18:1) → ADP + H+ + 1-phosphatidyl-1D-myo-inositol 4-phosphate (1-16:0, 2-18:1) | nucleus | 2.7.1.67 | A0A0A8L181_9SACH | -
PI 4-P 5-kinase (1-16:0, 2-18:1), nucleus | ATP + 1-phosphatidyl-1D-myo-inositol 4-phosphate (1-16:0, 2-18:1) → ADP + H+ + 1-phosphatidyl-1D-myo-inositol 4,5-bisphosphate (1-16:0, 2-18:1) | nucleus | 2.7.1.68 | A0A0A8L5N0_9SACH | -
PI 4,5-P2 phospholipase C (1-16:0, 2-18:1), nucleus (No1) | H2O [nucleus] + 1-phosphatidyl-1D-myo-inositol 4,5-bisphosphate (1-16:0, 2-18:1) [nucleus] + 3.2023e-07 prot_A0A0A8L594 [cytoplasm] → 1D-myo-inositol 1,4,5-trisphosphate [nucleus] + H+ [nucleus] + diglyceride (1-16:0, 2-18:1) [nucleus] | several | - | A0A0A8L594_9SACH | -
phosphatidylinositol 4-kinase (1-16:1, 2-18:1), nucleus | ATP + 1-phosphatidyl-1D-myo-inositol (1-16:1, 2-18:1) → ADP + H+ + 1-phosphatidyl-1D-myo-inositol 4-phosphate (1-16:1, 2-18:1) | nucleus | 2.7.1.67 | A0A0A8L181_9SACH | -
PI 4-P 5-kinase (1-16:1, 2-18:1), nucleus | ATP + 1-phosphatidyl-1D-myo-inositol 4-phosphate (1-16:1, 2-18:1) → ADP + H+ + 1-phosphatidyl-1D-myo-inositol 4,5-bisphosphate (1-16:1, 2-18:1) | nucleus | 2.7.1.68 | A0A0A8L5N0_9SACH | -
PI 4,5-P2 phospholipase C (1-16:1, 2-18:1), nucleus (No1) | H2O [nucleus] + 1-phosphatidyl-1D-myo-inositol 4,5-bisphosphate (1-16:1, 2-18:1) [nucleus] + 3.2023e-07 prot_A0A0A8L594 [cytoplasm] → 1D-myo-inositol 1,4,5-trisphosphate [nucleus] + H+ [nucleus] + diglyceride (1-16:1, 2-18:1) [nucleus] | several | - | A0A0A8L594_9SACH | -
phosphatidylinositol 4-kinase (1-18:0, 2-18:1), nucleus | ATP + 1-phosphatidyl-1D-myo-inositol (1-18:0, 2-18:1) → ADP + H+ + 1-phosphatidyl-1D-myo-inositol 4-phosphate (1-18:0, 2-18:1) | nucleus | 2.7.1.67 | A0A0A8L181_9SACH | -
PI 4-P 5-kinase (1-18:0, 2-18:1), nucleus | ATP + 1-phosphatidyl-1D-myo-inositol 4-phosphate (1-18:0, 2-18:1) → ADP + H+ + 1-phosphatidyl-1D-myo-inositol 4,5-bisphosphate (1-18:0, 2-18:1) | nucleus | 2.7.1.68 | A0A0A8L5N0_9SACH | -
PI 4,5-P2 phospholipase C (1-18:0, 2-18:1), nucleus (No1) | H2O [nucleus] + 1-phosphatidyl-1D-myo-inositol 4,5-bisphosphate (1-18:0, 2-18:1) [nucleus] + 3.2023e-07 prot_A0A0A8L594 [cytoplasm] → 1D-myo-inositol 1,4,5-trisphosphate [nucleus] + H+ [nucleus] + diglyceride (1-18:0, 2-18:1) [nucleus] | several | - | A0A0A8L594_9SACH | -
phosphatidylinositol 4-kinase (1-18:1, 2-18:1), nucleus | ATP + 1-phosphatidyl-1D-myo-inositol (1-18:1, 2-18:1) → ADP + H+ + 1-phosphatidyl-1D-myo-inositol 4-phosphate (1-18:1, 2-18:1) | nucleus | 2.7.1.67 | A0A0A8L181_9SACH | -
PI 4-P 5-kinase (1-18:1, 2-18:1), nucleus | ATP + 1-phosphatidyl-1D-myo-inositol 4-phosphate (1-18:1, 2-18:1) → ADP + H+ + 1-phosphatidyl-1D-myo-inositol 4,5-bisphosphate (1-18:1, 2-18:1) | nucleus | 2.7.1.68 | A0A0A8L5N0_9SACH | -
PI 4,5-P2 phospholipase C (1-18:1, 2-18:1), nucleus (No1) | H2O [nucleus] + 1-phosphatidyl-1D-myo-inositol 4,5-bisphosphate (1-18:1, 2-18:1) [nucleus] + 3.2023e-07 prot_A0A0A8L594 [cytoplasm] → 1D-myo-inositol 1,4,5-trisphosphate [nucleus] + H+ [nucleus] + diglyceride (1-18:1, 2-18:1) [nucleus] | several | - | A0A0A8L594_9SACH | -
PI 3-P 5-kinase (1-16:0, 2-16:1), vacuolar membrane | ATP + 1-phosphatidyl-1D-myo-inositol 3-phosphate (1-16:0, 2-16:1) → H+ + ADP + 1-phosphatidyl-1D-myo-inositol 3,5-bisphosphate (1-16:0, 2-16:1) | vacuolar membrane | 2.7.1.150 | A0A0A8L422_9SACH | -
PI 3-P 5-kinase (1-16:1, 2-16:1), vacuolar membrane | ATP + 1-phosphatidyl-1D-myo-inositol 3-phosphate (1-16:1, 2-16:1) → H+ + ADP + 1-phosphatidyl-1D-myo-inositol 3,5-bisphosphate (1-16:1, 2-16:1) | vacuolar membrane | 2.7.1.150 | A0A0A8L422_9SACH | -
PI 3-P 5-kinase (1-18:0, 2-16:1), vacuolar membrane | ATP + 1-phosphatidyl-1D-myo-inositol 3-phosphate (1-18:0, 2-16:1) → H+ + ADP + 1-phosphatidyl-1D-myo-inositol 3,5-bisphosphate (1-18:0, 2-16:1) | vacuolar membrane | 2.7.1.150 | A0A0A8L422_9SACH | -
PI 3-P 5-kinase (1-18:1, 2-16:1), vacuolar membrane | ATP + 1-phosphatidyl-1D-myo-inositol 3-phosphate (1-18:1, 2-16:1) → H+ + ADP + 1-phosphatidyl-1D-myo-inositol 3,5-bisphosphate (1-18:1, 2-16:1) | vacuolar membrane | 2.7.1.150 | A0A0A8L422_9SACH | -
PI 3-P 5-kinase (1-16:0, 2-18:1), vacuolar membrane | ATP + 1-phosphatidyl-1D-myo-inositol 3-phosphate (1-16:0, 2-18:1) → H+ + ADP + 1-phosphatidyl-1D-myo-inositol 3,5-bisphosphate (1-16:0, 2-18:1) | vacuolar membrane | 2.7.1.150 | A0A0A8L422_9SACH | -
PI 3-P 5-kinase (1-16:1, 2-18:1), vacuolar membrane | ATP + 1-phosphatidyl-1D-myo-inositol 3-phosphate (1-16:1, 2-18:1) → H+ + ADP + 1-phosphatidyl-1D-myo-inositol 3,5-bisphosphate (1-16:1, 2-18:1) | vacuolar membrane | 2.7.1.150 | A0A0A8L422_9SACH | -
PI 3-P 5-kinase (1-18:0, 2-18:1), vacuolar membrane | ATP + 1-phosphatidyl-1D-myo-inositol 3-phosphate (1-18:0, 2-18:1) → H+ + ADP + 1-phosphatidyl-1D-myo-inositol 3,5-bisphosphate (1-18:0, 2-18:1) | vacuolar membrane | 2.7.1.150 | A0A0A8L422_9SACH | -
PI 3-P 5-kinase (1-18:1, 2-18:1), vacuolar membrane | ATP + 1-phosphatidyl-1D-myo-inositol 3-phosphate (1-18:1, 2-18:1) → H+ + ADP + 1-phosphatidyl-1D-myo-inositol 3,5-bisphosphate (1-18:1, 2-18:1) | vacuolar membrane | 2.7.1.150 | A0A0A8L422_9SACH | -
PI 3-P phosphatase (1-16:0, 2-16:1), ER membrane | H2O + 1-phosphatidyl-1D-myo-inositol 3-phosphate (1-16:0, 2-16:1) → phosphate + 1-phosphatidyl-1D-myo-inositol (1-16:0, 2-16:1) | endoplasmic reticulum membrane | 3.1.3.- | A0A0A8LAP6_9SACH | -
PI 3-P phosphatase (1-16:1, 2-16:1), ER membrane | H2O + 1-phosphatidyl-1D-myo-inositol 3-phosphate (1-16:1, 2-16:1) → phosphate + 1-phosphatidyl-1D-myo-inositol (1-16:1, 2-16:1) | endoplasmic reticulum membrane | 3.1.3.- | A0A0A8LAP6_9SACH | -
PI 3-P phosphatase (1-18:0, 2-16:1), ER membrane | H2O + 1-phosphatidyl-1D-myo-inositol 3-phosphate (1-18:0, 2-16:1) → phosphate + 1-phosphatidyl-1D-myo-inositol (1-18:0, 2-16:1) | endoplasmic reticulum membrane | 3.1.3.- | A0A0A8LAP6_9SACH | -
PI 3-P phosphatase (1-18:1, 2-16:1), ER membrane | H2O + 1-phosphatidyl-1D-myo-inositol 3-phosphate (1-18:1, 2-16:1) → phosphate + 1-phosphatidyl-1D-myo-inositol (1-18:1, 2-16:1) | endoplasmic reticulum membrane | 3.1.3.- | A0A0A8LAP6_9SACH | -
PI 3-P phosphatase (1-16:0, 2-18:1), ER membrane | H2O + 1-phosphatidyl-1D-myo-inositol 3-phosphate (1-16:0, 2-18:1) → phosphate + 1-phosphatidyl-1D-myo-inositol (1-16:0, 2-18:1) | endoplasmic reticulum membrane | 3.1.3.- | A0A0A8LAP6_9SACH | -
PI 3-P phosphatase (1-16:1, 2-18:1), ER membrane | H2O + 1-phosphatidyl-1D-myo-inositol 3-phosphate (1-16:1, 2-18:1) → phosphate + 1-phosphatidyl-1D-myo-inositol (1-16:1, 2-18:1) | endoplasmic reticulum membrane | 3.1.3.- | A0A0A8LAP6_9SACH | -
PI 3-P phosphatase (1-18:0, 2-18:1), ER membrane | H2O + 1-phosphatidyl-1D-myo-inositol 3-phosphate (1-18:0, 2-18:1) → phosphate + 1-phosphatidyl-1D-myo-inositol (1-18:0, 2-18:1) | endoplasmic reticulum membrane | 3.1.3.- | A0A0A8LAP6_9SACH | -
PI 3-P phosphatase (1-18:1, 2-18:1), ER membrane | H2O + 1-phosphatidyl-1D-myo-inositol 3-phosphate (1-18:1, 2-18:1) → phosphate + 1-phosphatidyl-1D-myo-inositol (1-18:1, 2-18:1) | endoplasmic reticulum membrane | 3.1.3.- | A0A0A8LAP6_9SACH | -
PI 3-P phosphatase (1-16:0, 2-16:1), Golgi membrane | H2O + 1-phosphatidyl-1D-myo-inositol 3-phosphate (1-16:0, 2-16:1) → phosphate + 1-phosphatidyl-1D-myo-inositol (1-16:0, 2-16:1) | Golgi membrane | 3.1.3.- | A0A0A8LAP6_9SACH | -
phosphatidylinositol 4-kinase (1-16:0, 2-16:1), Golgi membrane | 1-phosphatidyl-1D-myo-inositol (1-16:0, 2-16:1) + ATP → H+ + ADP + 1-phosphatidyl-1D-myo-inositol 4-phosphate (1-16:0, 2-16:1) | Golgi membrane | 2.7.1.67 | A0A0A8L5R6_9SACH and A0A0A8L181_9SACH | -
PI 4-P phosphatase (1-16:0, 2-16:1), Golgi membrane | H2O + 1-phosphatidyl-1D-myo-inositol 4-phosphate (1-16:0, 2-16:1) → phosphate + 1-phosphatidyl-1D-myo-inositol (1-16:0, 2-16:1) | Golgi membrane | 3.1.3.- | A0A0A8LAP6_9SACH | -
PI 3-P phosphatase (1-16:1, 2-16:1), Golgi membrane | H2O + 1-phosphatidyl-1D-myo-inositol 3-phosphate (1-16:1, 2-16:1) → phosphate + 1-phosphatidyl-1D-myo-inositol (1-16:1, 2-16:1) | Golgi membrane | 3.1.3.- | A0A0A8LAP6_9SACH | -
phosphatidylinositol 4-kinase (1-16:1, 2-16:1), Golgi membrane | ATP + 1-phosphatidyl-1D-myo-inositol (1-16:1, 2-16:1) → H+ + ADP + 1-phosphatidyl-1D-myo-inositol 4-phosphate (1-16:1, 2-16:1) | Golgi membrane | 2.7.1.67 | A0A0A8L5R6_9SACH and A0A0A8L181_9SACH | -
PI 4-P phosphatase (1-16:1, 2-16:1), Golgi membrane | H2O + 1-phosphatidyl-1D-myo-inositol 4-phosphate (1-16:1, 2-16:1) → phosphate + 1-phosphatidyl-1D-myo-inositol (1-16:1, 2-16:1) | Golgi membrane | 3.1.3.- | A0A0A8LAP6_9SACH | -
PI 3-P phosphatase (1-18:0, 2-16:1), Golgi membrane | H2O + 1-phosphatidyl-1D-myo-inositol 3-phosphate (1-18:0, 2-16:1) → phosphate + 1-phosphatidyl-1D-myo-inositol (1-18:0, 2-16:1) | Golgi membrane | 3.1.3.- | A0A0A8LAP6_9SACH | -
phosphatidylinositol 4-kinase (1-18:0, 2-16:1), Golgi membrane | ATP + 1-phosphatidyl-1D-myo-inositol (1-18:0, 2-16:1) → H+ + ADP + 1-phosphatidyl-1D-myo-inositol 4-phosphate (1-18:0, 2-16:1) | Golgi membrane | 2.7.1.67 | A0A0A8L5R6_9SACH and A0A0A8L181_9SACH | -
PI 4-P phosphatase (1-18:0, 2-16:1), Golgi membrane | H2O + 1-phosphatidyl-1D-myo-inositol 4-phosphate (1-18:0, 2-16:1) → phosphate + 1-phosphatidyl-1D-myo-inositol (1-18:0, 2-16:1) | Golgi membrane | 3.1.3.- | A0A0A8LAP6_9SACH | -
PI 3-P phosphatase (1-18:1, 2-16:1), Golgi membrane | H2O + 1-phosphatidyl-1D-myo-inositol 3-phosphate (1-18:1, 2-16:1) → phosphate + 1-phosphatidyl-1D-myo-inositol (1-18:1, 2-16:1) | Golgi membrane | 3.1.3.- | A0A0A8LAP6_9SACH | -
phosphatidylinositol 4-kinase (1-18:1, 2-16:1), Golgi membrane | ATP + 1-phosphatidyl-1D-myo-inositol (1-18:1, 2-16:1) → H+ + ADP + 1-phosphatidyl-1D-myo-inositol 4-phosphate (1-18:1, 2-16:1) | Golgi membrane | 2.7.1.67 | A0A0A8L5R6_9SACH and A0A0A8L181_9SACH | -
PI 4-P phosphatase (1-18:1, 2-16:1), Golgi membrane | H2O + 1-phosphatidyl-1D-myo-inositol 4-phosphate (1-18:1, 2-16:1) → phosphate + 1-phosphatidyl-1D-myo-inositol (1-18:1, 2-16:1) | Golgi membrane | 3.1.3.- | A0A0A8LAP6_9SACH | -
PI 3-P phosphatase (1-16:0, 2-18:1), Golgi membrane | H2O + 1-phosphatidyl-1D-myo-inositol 3-phosphate (1-16:0, 2-18:1) → phosphate + 1-phosphatidyl-1D-myo-inositol (1-16:0, 2-18:1) | Golgi membrane | 3.1.3.- | A0A0A8LAP6_9SACH | -
phosphatidylinositol 4-kinase (1-16:0, 2-18:1), Golgi membrane | ATP + 1-phosphatidyl-1D-myo-inositol (1-16:0, 2-18:1) → H+ + ADP + 1-phosphatidyl-1D-myo-inositol 4-phosphate (1-16:0, 2-18:1) | Golgi membrane | 2.7.1.67 | A0A0A8L5R6_9SACH and A0A0A8L181_9SACH | -
PI 4-P phosphatase (1-16:0, 2-18:1), Golgi membrane | H2O + 1-phosphatidyl-1D-myo-inositol 4-phosphate (1-16:0, 2-18:1) → phosphate + 1-phosphatidyl-1D-myo-inositol (1-16:0, 2-18:1) | Golgi membrane | 3.1.3.- | A0A0A8LAP6_9SACH | -
PI 3-P phosphatase (1-16:1, 2-18:1), Golgi membrane | H2O + 1-phosphatidyl-1D-myo-inositol 3-phosphate (1-16:1, 2-18:1) → phosphate + 1-phosphatidyl-1D-myo-inositol (1-16:1, 2-18:1) | Golgi membrane | 3.1.3.- | A0A0A8LAP6_9SACH | -
phosphatidylinositol 4-kinase (1-16:1, 2-18:1), Golgi membrane | ATP + 1-phosphatidyl-1D-myo-inositol (1-16:1, 2-18:1) → H+ + ADP + 1-phosphatidyl-1D-myo-inositol 4-phosphate (1-16:1, 2-18:1) | Golgi membrane | 2.7.1.67 | A0A0A8L5R6_9SACH and A0A0A8L181_9SACH | -
PI 4-P phosphatase (1-16:1, 2-18:1), Golgi membrane | H2O + 1-phosphatidyl-1D-myo-inositol 4-phosphate (1-16:1, 2-18:1) → phosphate + 1-phosphatidyl-1D-myo-inositol (1-16:1, 2-18:1) | Golgi membrane | 3.1.3.- | A0A0A8LAP6_9SACH | -
PI 3-P phosphatase (1-18:0, 2-18:1), Golgi membrane | H2O + 1-phosphatidyl-1D-myo-inositol 3-phosphate (1-18:0, 2-18:1) → phosphate + 1-phosphatidyl-1D-myo-inositol (1-18:0, 2-18:1) | Golgi membrane | 3.1.3.- | A0A0A8LAP6_9SACH | -
phosphatidylinositol 4-kinase (1-18:0, 2-18:1), Golgi membrane | ATP + 1-phosphatidyl-1D-myo-inositol (1-18:0, 2-18:1) → H+ + ADP + 1-phosphatidyl-1D-myo-inositol 4-phosphate (1-18:0, 2-18:1) | Golgi membrane | 2.7.1.67 | A0A0A8L5R6_9SACH and A0A0A8L181_9SACH | -
PI 4-P phosphatase (1-18:0, 2-18:1), Golgi membrane | H2O + 1-phosphatidyl-1D-myo-inositol 4-phosphate (1-18:0, 2-18:1) → phosphate + 1-phosphatidyl-1D-myo-inositol (1-18:0, 2-18:1) | Golgi membrane | 3.1.3.- | A0A0A8LAP6_9SACH | -
PI 3-P phosphatase (1-18:1, 2-18:1), Golgi membrane | H2O + 1-phosphatidyl-1D-myo-inositol 3-phosphate (1-18:1, 2-18:1) → phosphate + 1-phosphatidyl-1D-myo-inositol (1-18:1, 2-18:1) | Golgi membrane | 3.1.3.- | A0A0A8LAP6_9SACH | -
phosphatidylinositol 4-kinase (1-18:1, 2-18:1), Golgi membrane | ATP + 1-phosphatidyl-1D-myo-inositol (1-18:1, 2-18:1) → H+ + ADP + 1-phosphatidyl-1D-myo-inositol 4-phosphate (1-18:1, 2-18:1) | Golgi membrane | 2.7.1.67 | A0A0A8L5R6_9SACH and A0A0A8L181_9SACH | -
PI 4-P phosphatase (1-18:1, 2-18:1), Golgi membrane | H2O + 1-phosphatidyl-1D-myo-inositol 4-phosphate (1-18:1, 2-18:1) → phosphate + 1-phosphatidyl-1D-myo-inositol (1-18:1, 2-18:1) | Golgi membrane | 3.1.3.- | A0A0A8LAP6_9SACH | -
PI 4-P phosphatase (1-16:0, 2-16:1), ER membrane | H2O + 1-phosphatidyl-1D-myo-inositol 4-phosphate (1-16:0, 2-16:1) → phosphate + 1-phosphatidyl-1D-myo-inositol (1-16:0, 2-16:1) | endoplasmic reticulum membrane | 3.1.3.- | A0A0A8LAP6_9SACH | -
PI 4-P phosphatase (1-16:1, 2-16:1), ER membrane | H2O + 1-phosphatidyl-1D-myo-inositol 4-phosphate (1-16:1, 2-16:1) → phosphate + 1-phosphatidyl-1D-myo-inositol (1-16:1, 2-16:1) | endoplasmic reticulum membrane | 3.1.3.- | A0A0A8LAP6_9SACH | -
PI 4-P phosphatase (1-18:0, 2-16:1), ER membrane | H2O + 1-phosphatidyl-1D-myo-inositol 4-phosphate (1-18:0, 2-16:1) → phosphate + 1-phosphatidyl-1D-myo-inositol (1-18:0, 2-16:1) | endoplasmic reticulum membrane | 3.1.3.- | A0A0A8LAP6_9SACH | -
PI 4-P phosphatase (1-18:1, 2-16:1), ER membrane | H2O + 1-phosphatidyl-1D-myo-inositol 4-phosphate (1-18:1, 2-16:1) → phosphate + 1-phosphatidyl-1D-myo-inositol (1-18:1, 2-16:1) | endoplasmic reticulum membrane | 3.1.3.- | A0A0A8LAP6_9SACH | -
PI 4-P phosphatase (1-16:0, 2-18:1), ER membrane | H2O + 1-phosphatidyl-1D-myo-inositol 4-phosphate (1-16:0, 2-18:1) → phosphate + 1-phosphatidyl-1D-myo-inositol (1-16:0, 2-18:1) | endoplasmic reticulum membrane | 3.1.3.- | A0A0A8LAP6_9SACH | -
PI 4-P phosphatase (1-16:1, 2-18:1), ER membrane | H2O + 1-phosphatidyl-1D-myo-inositol 4-phosphate (1-16:1, 2-18:1) → phosphate + 1-phosphatidyl-1D-myo-inositol (1-16:1, 2-18:1) | endoplasmic reticulum membrane | 3.1.3.- | A0A0A8LAP6_9SACH | -
PI 4-P phosphatase (1-18:0, 2-18:1), ER membrane | H2O + 1-phosphatidyl-1D-myo-inositol 4-phosphate (1-18:0, 2-18:1) → phosphate + 1-phosphatidyl-1D-myo-inositol (1-18:0, 2-18:1) | endoplasmic reticulum membrane | 3.1.3.- | A0A0A8LAP6_9SACH | -
PI 4-P phosphatase (1-18:1, 2-18:1), ER membrane | H2O + 1-phosphatidyl-1D-myo-inositol 4-phosphate (1-18:1, 2-18:1) → phosphate + 1-phosphatidyl-1D-myo-inositol (1-18:1, 2-18:1) | endoplasmic reticulum membrane | 3.1.3.- | A0A0A8LAP6_9SACH | -
PI 3,5-P2 phosphatase (1-16:0, 2-16:1), cell envelope | H2O + 1-phosphatidyl-1D-myo-inositol 3,5-bisphosphate (1-16:0, 2-16:1) → 1-phosphatidyl-1D-myo-inositol 3-phosphate (1-16:0, 2-16:1) + phosphate | cell envelope | 3.1.3.-, 3.1.3.36 | A0A0A8LDK9_9SACH or A0A0A8L6Y7_9SACH | -
PI 3-P phosphatase (1-16:0, 2-16:1), cell envelope | H2O + 1-phosphatidyl-1D-myo-inositol 3-phosphate (1-16:0, 2-16:1) → 1-phosphatidyl-1D-myo-inositol (1-16:0, 2-16:1) + phosphate | cell envelope | 3.1.3.-, 3.1.3.36 | A0A0A8LDK9_9SACH or A0A0A8L6Y7_9SACH | -
phosphatidylinositol 4-kinase (1-16:0, 2-16:1), cell envelope | ATP + 1-phosphatidyl-1D-myo-inositol (1-16:0, 2-16:1) → H+ + ADP + 1-phosphatidyl-1D-myo-inositol 4-phosphate (1-16:0, 2-16:1) | cell envelope | 2.7.1.67 | A0A0A8LCX4_9SACH or A0A0A8L2S1_9SACH | -
PI 4-P 5-kinase (1-16:0, 2-16:1), cell envelope | ATP + 1-phosphatidyl-1D-myo-inositol 4-phosphate (1-16:0, 2-16:1) → H+ + ADP + 1-phosphatidyl-1D-myo-inositol 4,5-bisphosphate (1-16:0, 2-16:1) | cell envelope | 2.7.1.68 | A0A0A8L5N0_9SACH | -
PI 4,5-P2 phosphatase (1-16:0, 2-16:1), cell envelope | 1-phosphatidyl-1D-myo-inositol 4,5-bisphosphate (1-16:0, 2-16:1) + H2O → 1-phosphatidyl-1D-myo-inositol 4-phosphate (1-16:0, 2-16:1) + phosphate | cell envelope | 3.1.3.-, 3.1.3.36 | A0A0A8LDK9_9SACH or A0A0A8L6Y7_9SACH | -
PI 4-P phosphatase (1-16:0, 2-16:1), cell envelope | 1-phosphatidyl-1D-myo-inositol 4-phosphate (1-16:0, 2-16:1) + H2O → 1-phosphatidyl-1D-myo-inositol (1-16:0, 2-16:1) + phosphate | cell envelope | 3.1.3.-, 3.1.3.36 | A0A0A8LDK9_9SACH or A0A0A8L6Y7_9SACH | -
PI 3,5-P2 phosphatase (1-16:1, 2-16:1), cell envelope | H2O + 1-phosphatidyl-1D-myo-inositol 3,5-bisphosphate (1-16:1, 2-16:1) → phosphate + 1-phosphatidyl-1D-myo-inositol 3-phosphate (1-16:1, 2-16:1) | cell envelope | 3.1.3.-, 3.1.3.36 | A0A0A8LDK9_9SACH or A0A0A8L6Y7_9SACH | -
PI 3-P phosphatase (1-16:1, 2-16:1), cell envelope | H2O + 1-phosphatidyl-1D-myo-inositol 3-phosphate (1-16:1, 2-16:1) → 1-phosphatidyl-1D-myo-inositol (1-16:1, 2-16:1) + phosphate | cell envelope | 3.1.3.-, 3.1.3.36 | A0A0A8LDK9_9SACH or A0A0A8L6Y7_9SACH | -
phosphatidylinositol 4-kinase (1-16:1, 2-16:1), cell envelope | ATP + 1-phosphatidyl-1D-myo-inositol (1-16:1, 2-16:1) → H+ + ADP + 1-phosphatidyl-1D-myo-inositol 4-phosphate (1-16:1, 2-16:1) | cell envelope | 2.7.1.67 | A0A0A8LCX4_9SACH or A0A0A8L2S1_9SACH | -
PI 4-P 5-kinase (1-16:1, 2-16:1), cell envelope | ATP + 1-phosphatidyl-1D-myo-inositol 4-phosphate (1-16:1, 2-16:1) → H+ + ADP + 1-phosphatidyl-1D-myo-inositol 4,5-bisphosphate (1-16:1, 2-16:1) | cell envelope | 2.7.1.68 | A0A0A8L5N0_9SACH | -
PI 4,5-P2 phosphatase (1-16:1, 2-16:1), cell envelope | 1-phosphatidyl-1D-myo-inositol 4,5-bisphosphate (1-16:1, 2-16:1) + H2O → 1-phosphatidyl-1D-myo-inositol 4-phosphate (1-16:1, 2-16:1) + phosphate | cell envelope | 3.1.3.-, 3.1.3.36 | A0A0A8LDK9_9SACH or A0A0A8L6Y7_9SACH | -